One subsystem of AGORA2 Escherichia coli MP021017 1, a genome-scale metabolic model of Escherichia coli MP021017 1, version 2.01: 13 reactions and 8 genes.

reaction | equation | compartment | EC | gene rule | PMID
N-Acetyl-D-galactosaminyl-(N-acetylneuraminyl)-D-galactosyl-D-glucosylceramide Hydrolase | N-Acetyl-D-galactosaminyl-1,4-beta-N-acetylneuraminyl-2,3-alpha-D- galactosyl-1,4-beta-D-glucosylceramide + H2O <-> N-acetylneuraminate + GA2 | cytosol | - | WP_001410513.1 | -
(N-Acetylneuraminyl)-D-galactosyl-D-glucosylceramide hydrolase | beta-D-Galactosyl-1,4-beta-D-glucosylceramide + N-acetylneuraminate <-> alpha-N-acetylneuraminosyl-(2->3)-beta-D-galactosyl-(1->4)-beta-D-glucosylceramide(1-) + H2O | cytosol | - | WP_001410513.1 | -
beta-D-Galactosyl-1,4-beta-D-glucosylceramide galactohydrolase | beta-D-Galactosyl-1,4-beta-D-glucosylceramide + H2O <-> D-Galactose + D-glucosyl-N-acylsphingosine | cytosol | - | ECMP0210171_RS03145 | -
beta-D-Galactosyl-1,4-beta-D-glucosylceramide galactohydrolase | beta-D-Galactosyl-1,4-beta-D-glucosylceramide + H2O <-> beta D-Galactose + D-glucosyl-N-acylsphingosine | cytosol | - | ECMP0210171_RS03145 | -
Phosphatidate Phosphatase | ceramide 1-phosphate(2-) + H2O -> N-acylsphingosine + phosphate | cytosol | 3.1.3.4 | WP_001301338.1 | -
Sphingomyelin Synthase (Homo Sapiens) | N-acylsphingosine + Phosphatidylcholine -> diglyceride + sphingomyelin betaine | cytosol | - | WP_000461657.1 | -
Sphingomyelin Phosphodiesterase | H2O + sphingomyelin betaine -> choline phosphate(1-) + N-acylsphingosine + H+ | cytosol | 3.1.4.12 | ECMP0210171_RS25030 or WP_001412151.1 | -
S-Adenosyl-L-Methionine:Phosphodimethylethanolamine N-Methyltransferase | Phosphodimethylethanolamine + S-Adenosyl-L-methionine <-> S-Adenosyl-L-homocysteine + choline phosphate(1-) | cytosol | 2.1.1.103 | WP_000139043.1 | -
S-Adenosyl-L-Methionine:Methylethanolamine Phosphate N-Methyltransferase | N-methylethanolaminium phosphate(1-) + S-Adenosyl-L-methionine <-> Phosphodimethylethanolamine + S-Adenosyl-L-homocysteine + 2 H+ | cytosol | 2.1.1.103 | WP_000139043.1 | -
Phosphatidate Phosphatase | H2O + sphingosine 1-phosphate(1-) -> phosphate + sphingosine(1+) | cytosol | 3.1.3.4 | WP_001301338.1 | -
Sialidase, Cytosol (Neu2) | N-acetylneuraminosyl-D-galactosyl-N-acetyl-D-galactosaminyl-(N-acetylneuraminosyl)-D-galactosyl-D-glucosylceramide dianion + H2O -> N-acetylneuraminate + ganglioside GM1 | cytosol | - | WP_001410513.1 | -
Serine C-Palmitoyltransferase | H+ + Palmitoyl-CoA (n-C16:0CoA) + L-serine -> (2S)-1-hydroxy-3-oxooctadecan-2-aminium + CO2 + CoA | cytosol | 2.3.1.50 | WP_001411975.1 | -
3-Sn-Phosphatidate Phosphohydrolase Sphingolipid Metabolism | H2O + (2S,3R)-2-azaniumyl-3-hydroxyoctadecyl phosphate -> phosphate + sphinganine(1+) | cytosol | 3.1.3.4 | WP_001301338.1 | -

Genes: WP_001410513.1, ECMP0210171_RS03145, WP_001301338.1, ECMP0210171_RS25030, WP_001412151.1, WP_001411975.1, WP_000461657.1, WP_000139043.1

Subsystem: Sphingolipid metabolism